Phenylalanine, tyrosine and tryptophan biosynthesis in Lactiplantibacillus plantarum
Subsystem of Lactobacillus plantarum strain LZ206 (Tjmoutinho/Lactobacillus), a genome-scale metabolic model of Lactiplantibacillus plantarum. It holds 16 reactions and 16 genes.
The model file names no subsystems; reactions are grouped by the subsystem or pathway that their identifiers have in BiGG, VMH, KEGG or MetaCyc, so a group may be only a fragment of its pathway.

reaction | equation | compartment | EC | gene rule | PMID
rxn01739_c: ATP:shikimate 3-phosphotransferase | ATP + Shikimate ⇌ ADP + H+ + 3-phosphoshikimate | cytosol | 2.7.1.71 | 1590_._265_._peg_._762 | -
rxn02476_c: Phosphoenolpyruvate:3-phosphoshikimate 5-O-(1-carboxyvinyl)-transferase | Phosphoenolpyruvate + 3-phosphoshikimate → Phosphate + 5-O--1-Carboxyvinyl-3-phosphoshikimate | cytosol | 2.5.1.19 | - | -
rxn01255_c: 5-O-(1-Carboxyvinyl)-3-phosphoshikimate phosphate-lyase (chorismate-forming) | 5-O--1-Carboxyvinyl-3-phosphoshikimate → Phosphate + Chorismate | cytosol | 4.2.3.5 | 1590_._265_._peg_._758 | -
rxn00727_c: Chorismate pyruvate-lyase (amino-accepting) | L-Glutamine + Chorismate → Pyruvate + L-Glutamate + H+ + Anthranilate | cytosol | 4.1.3.27 | 1590_._265_._peg_._1108 | -
rxn00791_c: N-(5-Phospho-D-ribosyl)anthranilate:pyrophosphate phosphoribosyl-transferase | Anthranilate + PRPP → PPi + H+ + N-5-phosphoribosyl-anthranilate | cytosol | 2.4.2.18 | 1590_._265_._peg_._1106 | -
rxn02508_c: N-(5-Phospho-beta-D-ribosyl)anthranilate ketol-isomerase | N-5-phosphoribosyl-anthranilate ⇌ 1-(2-carboxyphenylamino)-1-deoxyribulose 5-phosphate | cytosol | 5.3.1.24 | 1590_._265_._peg_._1104 | -
rxn02507_c: 1-(2-Carboxyphenylamino)-1-deoxy-D-ribulose-5-phosphate carboxy-lyase(cyclizing) | H+ + 1-(2-carboxyphenylamino)-1-deoxyribulose 5-phosphate → H2O + CO2 + Indoleglycerol phosphate | cytosol | 4.1.1.48 | 1590_._265_._peg_._1105 | -
rxn01682_c: (1S,2R)-1-C-(indol-3-yl)glycerol 3-phosphate D-glyceraldehyde-3-phosphate-lyase | Indoleglycerol phosphate ⇌ Glyceraldehyde3-phosphate + indol | cytosol | 4.1.2.8, 4.2.1.20 | 1590_._265_._peg_._1102 and 1590_._265_._peg_._1103 | -
rxn00474_c: L-serine hydro-lyase (adding indole; L-tryptophan-forming) | L-Serine + indol → H2O + L-Tryptophan | cytosol | 4.2.1.122, 4.2.1.20 | 1590_._265_._peg_._1102 and 1590_._265_._peg_._1103 | -
rxn00726_c: chorismate pyruvate-lyase (amino-accepting; anthranilate-forming) | NH3 + Chorismate → H2O + Pyruvate + H+ + Anthranilate | cytosol | 4.1.3.27 | 1590_._265_._peg_._1108 | -
rxn01268_c: Prephenate:NAD+ oxidoreductase(decarboxylating) | NAD + Prephenate → NADH + CO2 + p-hydroxyphenylpyruvate | cytosol | 1.3.1.12 | 1590_._265_._peg_._761 | -
rxn01269_c: Prephenate:NADP+ oxidoreductase(decarboxylating) | NADP + Prephenate → NADPH + CO2 + p-hydroxyphenylpyruvate | cytosol | 1.3.1.13 | 1590_._265_._peg_._761 | -
rxn01740_c: Shikimate:NADP+ 3-oxidoreductase | NADP + Shikimate ⇌ NADPH + H+ + 3-Dehydroshikimate | cytosol | 1.1.1.25, 1.1.1.282 | 1590_._265_._peg_._2669 or 1590_._265_._peg_._2670 or 1590_._265_._peg_._2671 or 1590_._265_._peg_._2674 | -
rxn01332_c: Phosphoenolpyruvate:D-erythrose-4-phosphate C-(1-carboxyvinyl)transferase (phosphate hydrolysing, 2-carboxy-2-oxoethyl-forming) | H2O + Phosphoenolpyruvate + D-Erythrose4-phosphate → Phosphate + DAHP | cytosol | 2.5.1.54, 4.1.2.15 | 1590_._265_._peg_._1601 | -
rxn02212_c: 2-Dehydro-3-deoxy-D-arabino-heptonate 7-phosphate phosphate-lyase (cyclyzing) | DAHP → Phosphate + 5-Dehydroquinate | cytosol | 4.2.3.4 | 1590_._265_._peg_._1600 | -
rxn02213_c: 3-Dehydroquinate hydro-lyase | 5-Dehydroquinate → H2O + 3-Dehydroshikimate | cytosol | 4.2.1.10 | 1590_._265_._peg_._2675 | -